A KEGG organism pathway
Organism: Planococcus sp. MB-3u-03 (Prokaryotes > Bacteria > Bacilli > Planococcus)
Genes are placed on KEGG's reference pathway by orthology. The organism may not use every step.

## Reactions
- L-Aspartate => 4-Phospho-L-aspartate. ATP + L-Aspartate <=> ADP + 4-Phospho-L-aspartate (R00480, EC 2.7.2.4). Catalysed by aspartate kinase: CW734_08240, CW734_12595.
- Pyruvate + L-Aspartate 4-semialdehyde => (2S,4S)-4-Hydroxy-2,3,4,5-tetrahydrodipicolinate. L-Aspartate 4-semialdehyde + Pyruvate <=> (2S,4S)-4-Hydroxy-2,3,4,5-tetrahydrodipicolinate + H2O (R10147, EC 4.3.3.7). Catalysed by 4-hydroxy-tetrahydrodipicolinate synthase: CW734_15930.
- (2S,4S)-4-Hydroxy-2,3,4,5-tetrahydrodipicolinate => 2,3,4,5-Tetrahydrodipicolinate. 2,3,4,5-Tetrahydrodipicolinate + NAD+ + H2O <=> (2S,4S)-4-Hydroxy-2,3,4,5-tetrahydrodipicolinate + NADH + H+ (R04198, EC 1.17.1.8). Catalysed by 4-hydroxy-tetrahydrodipicolinate reductase: CW734_10620.
- (2S,4S)-4-Hydroxy-2,3,4,5-tetrahydrodipicolinate => 2,3,4,5-Tetrahydrodipicolinate. 2,3,4,5-Tetrahydrodipicolinate + NADP+ + H2O <=> (2S,4S)-4-Hydroxy-2,3,4,5-tetrahydrodipicolinate + NADPH + H+ (R04199, EC 1.17.1.8). Catalysed by 4-hydroxy-tetrahydrodipicolinate reductase: CW734_10620.

The pathway described above: Monobactam biosynthesis - Planococcus sp. MB-3u-03
KEGG pathway plx00261
Class: Metabolism > Biosynthesis of other secondary metabolites

Monobactams are beta-lactam antibiotics containing a monocyclic beta-lactam nucleus, which is structurally different from penicillin and cephalosporin core structures with another fused ring. This diagram shows biosynthesis of nocardicin A, a naturally occurring monobactam, via the pentapeptide formed by condensation of L-4-hydroxyphenylglycine (L-pHPG), L-arginine and L-serine. Other naturally occurring monobactams are also shown but the biosynthetic pathway is not yet fully characterized. Sulfazecin and other 3-aminomonobactamic acid derivatives are derived from serine or threonine, and tabtoxinine-beta-lactam is a phytotoxin. Aztreonam, a synthetic monobactam originally isolated as SQ 26,180 from Chromobacterium violaceum, is the first clinically used monobactam.
